Phenylalanine, tyrosine and tryptophan biosynthesis - Listeria ivanovii subsp. londoniensis WSLC 30151
KEGG pathway lio00400
Organism: Listeria ivanovii subsp. londoniensis WSLC 30151 (Prokaryotes > Bacteria > Bacilli > Listeria)
The steps and any description are KEGG's general ones. This genome's genes are matched to them by orthology.
Class: Metabolism > Amino acid metabolism

[Shikimate pathway, phosphoenolpyruvate + erythrose-4P => chorismate (module M00022, complete in this genome)]
1. Phosphoenolpyruvate + D-Erythrose 4-phosphate => 2-Dehydro-3-deoxy-D-arabino-heptonate 7-phosphate. Phosphoenolpyruvate + D-Erythrose 4-phosphate + H2O <=> 2-Dehydro-3-deoxy-D-arabino-heptonate 7-phosphate + Orthophosphate (R01826, EC 2.5.1.54). Catalysed by 3-deoxy-7-phosphoheptulonate synthase / chorismate mutase: JL53_08840.
2. 2-Dehydro-3-deoxy-D-arabino-heptonate 7-phosphate => 3-Dehydroquinate. 2-Dehydro-3-deoxy-D-arabino-heptonate 7-phosphate <=> 3-Dehydroquinate + Orthophosphate (R03083, EC 4.2.3.4). Catalysed by 3-dehydroquinate synthase: JL53_10720.
3. 3-Dehydroquinate <=> 3-Dehydroshikimate. 3-Dehydroquinate <=> 3-Dehydroshikimate + H2O (R03084, EC 4.2.1.10). Catalysed by 3-dehydroquinate dehydratase I: JL53_02675.
4. 3-Dehydroshikimate <=> Shikimate. Shikimate + NADP+ <=> 3-Dehydroshikimate + NADPH + H+ (R02413, EC 1.1.1.25). Catalysed by shikimate dehydrogenase: JL53_08275.
5. Shikimate => Shikimate 3-phosphate. ATP + Shikimate <=> ADP + Shikimate 3-phosphate (R02412, EC 2.7.1.71). Catalysed by shikimate kinase: JL53_09760.
6. Shikimate 3-phosphate <=> 5-O-(1-Carboxyvinyl)-3-phosphoshikimate. Phosphoenolpyruvate + Shikimate 3-phosphate <=> Orthophosphate + 5-O-(1-Carboxyvinyl)-3-phosphoshikimate (R03460, EC 2.5.1.19). Catalysed by 3-phosphoshikimate 1-carboxyvinyltransferase: JL53_10700.
7. 5-O-(1-Carboxyvinyl)-3-phosphoshikimate => Chorismate. 5-O-(1-Carboxyvinyl)-3-phosphoshikimate <=> Chorismate + Orthophosphate (R01714, EC 4.2.3.5). Catalysed by chorismate synthase: JL53_10725.

[Tryptophan biosynthesis, chorismate => tryptophan (module M00023, complete in this genome)]
1. Chorismate => Anthranilate. Chorismate + Ammonia <=> Anthranilate + Pyruvate + H2O (R00985, EC 4.1.3.27). Catalysed by anthranilate synthase component I: JL53_09030; anthranilate synthase component II: JL53_14910, JL53_09025. Alternatively: Chorismate + L-Glutamine <=> Anthranilate + Pyruvate + L-Glutamate (R00986, EC 4.1.3.27). Catalysed by anthranilate synthase component I: JL53_09030; anthranilate synthase component II: JL53_14910, JL53_09025.
2. Anthranilate <=> N-(5-Phospho-D-ribosyl)anthranilate. N-(5-Phospho-D-ribosyl)anthranilate + Diphosphate <=> Anthranilate + 5-Phospho-alpha-D-ribose 1-diphosphate (R01073, EC 2.4.2.18). Catalysed by anthranilate phosphoribosyltransferase: JL53_09020.
3. N-(5-Phospho-D-ribosyl)anthranilate <=> 1-(2-Carboxyphenylamino)-1-deoxy-D-ribulose 5-phosphate (R03509, EC 5.3.1.24). Catalysed by phosphoribosylanthranilate isomerase: JL53_09010.
4. 1-(2-Carboxyphenylamino)-1-deoxy-D-ribulose 5-phosphate <=> Indoleglycerol phosphate. 1-(2-Carboxyphenylamino)-1-deoxy-D-ribulose 5-phosphate <=> Indoleglycerol phosphate + CO2 + H2O (R03508, EC 4.1.1.48). Catalysed by indole-3-glycerol phosphate synthase: JL53_09015.
5. Indoleglycerol phosphate <=> L-Tryptophan. L-Serine + Indoleglycerol phosphate <=> L-Tryptophan + D-Glyceraldehyde 3-phosphate + H2O (R02722, EC 4.2.1.20). Catalysed by tryptophan synthase alpha chain: JL53_09000; tryptophan synthase beta chain: JL53_09005.

[Phenylalanine biosynthesis, chorismate => phenylpyruvate => phenylalanine (module M00024, partly present)]
1. Chorismate <=> Prephenate (R01715, EC 5.4.99.5). Catalysed by chorismate mutase: JL53_10715; 3-deoxy-7-phosphoheptulonate synthase / chorismate mutase: JL53_08840.
2. Prephenate => Phenylpyruvate. Prephenate <=> Phenylpyruvate + H2O + CO2 (R01373, EC 4.2.1.51). Catalysed by prephenate dehydratase: JL53_08515.
3. Phenylpyruvate <=> L-Phenylalanine. L-Phenylalanine + 2-Oxoglutarate <=> Phenylpyruvate + L-Glutamate (R00694, EC 2.6.1.1, 2.6.1.9). Catalysed by aspartate aminotransferase: JL53_10575; histidinol-phosphate aminotransferase: JL53_10710.

[Tyrosine biosynthesis, chorismate => HPP => tyrosine (module M00025, partly present)]
1. Chorismate <=> Prephenate. Reaction R01715 (JL53_10715, JL53_08840), as in step 1 of module M00024.
2. Prephenate <=> 3-(4-Hydroxyphenyl)pyruvate. Prephenate + NAD+ <=> 3-(4-Hydroxyphenyl)pyruvate + CO2 + NADH + H+ (R01728, EC 1.3.1.12). Catalysed by prephenate dehydrogenase: JL53_10705.
3. 3-(4-Hydroxyphenyl)pyruvate <=> L-Tyrosine. L-Tyrosine + 2-Oxoglutarate <=> 3-(4-Hydroxyphenyl)pyruvate + L-Glutamate (R00734, EC 2.6.1.1, 2.6.1.9). Catalysed by aspartate aminotransferase: JL53_10575; histidinol-phosphate aminotransferase: JL53_10710.

[Further reactions]
L-Arogenate => L-Phenylalanine. L-Arogenate <=> L-Phenylalanine + H2O + CO2 (R00691, EC 4.2.1.51). Catalysed by prephenate dehydratase: JL53_08515.
Indoleglycerol phosphate <=> Indole. Indoleglycerol phosphate <=> Indole + D-Glyceraldehyde 3-phosphate (R02340, EC 4.2.1.20). Catalysed by tryptophan synthase alpha chain: JL53_09000; tryptophan synthase beta chain: JL53_09005.
Indole => L-Tryptophan. L-Serine + Indole <=> L-Tryptophan + H2O (R00674, EC 4.2.1.20). Catalysed by tryptophan synthase alpha chain: JL53_09000; tryptophan synthase beta chain: JL53_09005.

[Modules complete in this genome]
Shikimate pathway, phosphoenolpyruvate + erythrose-4P => chorismate (M00022)
Tryptophan biosynthesis, chorismate => tryptophan (M00023)
